Vitamin B6 metabolism in an organism or community that the file does not name
Subsystem of bin15.mdl (vicru93/Community-scale-metabolic-modelling-in-AD), a genome-scale metabolic model of an organism or community that the file does not name. It holds 3 reactions and 3 genes.
The model file names no subsystems; reactions are grouped by the subsystem or pathway that their identifiers have in BiGG, VMH, KEGG or MetaCyc, so a group may be only a fragment of its pathway.

- H2O + 4-(Phosphonooxy)-threonine → Phosphate + 4-Hydroxy-L-threonine in the cytosol. O-Phospho-4-hydroxy-L-threonine phospho-lyase (adding water) (EC 4.2.3.1), encoded by bin15.fa_assembly.RAST.CDS.724 and bin15.fa_assembly.RAST.CDS.724_mRNA. Rhea 30662; KEGG R05086; MetaNetX MNXR95024.
- L-Glutamine + Glyceraldehyde3-phosphate + D-Ribulose5-phosphate → 3 H2O + Phosphate + Pyridoxal phosphate + L-Glutamate + H+ in the cytosol. Pyridoxal 5-phosphate synthase, no gene assigned. KEGG R07456; MetaNetX MNXR103369.
- H2O + Pyridoxal phosphate → Phosphate + Pyridoxal in the cytosol. pyridoxal-5'-phosphate phosphohydrolase (EC 3.1.3.74), encoded by bin15.fa_assembly.RAST.CDS.1309. Rhea 20534, 20536; KEGG R00173; MetaNetX MNXR103368.

Genes: bin15.fa_assembly.RAST.CDS.1309, bin15.fa_assembly.RAST.CDS.724, bin15.fa_assembly.RAST.CDS.724_mRNA